One subsystem of 742766.3 (emmamglass/ProbioticsAndWomensHealth), a genome-scale metabolic model of Dysgonomonas gadei ATCC BAA-286: 11 reactions and 19 genes.
The model file names no subsystems; reactions are grouped by the subsystem or pathway that their identifiers have in BiGG, VMH, KEGG or MetaCyc, so a group may be only a fragment of its pathway.
Identifiers like hhm:BN341_11590 are KEGG genes, often of other species, which seem to stand in for this genome's matching genes.

reaction | equation | compartment | EC | gene rule | PMID
N-Benzoylglycine amidohydrolase | Hippurate + H2O ⇌ Glycine + Benzoate | cytosol | 3.5.1.32 | hhm:BN341_11590 or avi:Avi_5199 | -
2-phenylacetamide amidohydrolase | 2-Phenylacetamide + H2O + H+ ⇌ PACT + NH3 | cytosol | 3.5.1.4 | lagg:B0E33_10030 or vei:Veis_0353 or fbt:D770_25305 | -
Phenylacetate-Coa Ligase | ATP + CoA + PACT → PPi + AMP + 2 H+ + Phenylacetyl-CoA | cytosol | 6.2.1.30 | ald:GFH31_00090 or bdo:EL88_24315 or dalk:DSCA_28400 | -
Phenylacetyl-Coa:Oxygen Oxidoreductase (1,2-Epoxidizing) | Phenylacetyl-CoA + NADPH + O2 + H+ → 2-(1,2-Epoxy-1,2-dihydrophenyl)acetyl-CoA + H2O + NADP | cytosol | 1.14.13.149 | hyd:PK28_11980 | -
R09840 | H2O + Phenylacetyl-CoA → 2-phenylacetate + CoA + H+ | cytosol | 3.1.2.- | noz:DMB37_37810 | -
Caffeoyl-CoA O-methyltransferase | Caffeoyl-CoA + S-Adenosyl-L-methionine ⇌ Feruloyl-CoA + S-Adenosyl-homocysteine + H+ | cytosol | 2.1.1.104 | dys:G7050_05740 | -
Phenylalanine Transaminase | Phenylpyruvate + L-Glutamate ⇌ L-Phenylalanine + 2-Oxoglutarate | cytosol | 2.6.1.1, 2.6.1.5, 2.6.1.57 | mdv:C5Q96_00430 or leq:BCB68_08745 or dys:G7050_01195 or dys:G7050_14645 or dys:G7050_16325 | -
3-oxo-5,6-dehydrosuberyl-CoA thiolase | (5Z)-7-carboxy-3-oxohept-5-enoyl-CoA + CoA ⇌ 5-Carboxy-2-pentenoyl-CoA + Acetyl-CoA | cytosol | 2.3.1.16 | aalg:AREALGSMS7_02917 | -
2,3-Dehydroadipyl-Coa Hydratase | (3S)-3-Hydroxyadipyl-CoA ⇌ H2O + 5-Carboxy-2-pentenoyl-CoA | cytosol | 4.2.1.17 | dex:HWD60_13890 | -
2-(1,2-Epoxy-1,2-Dihydrophenyl)Acetyl-Coa Isomerase | 2-Oxepin-2(3H)-ylideneacetyl-CoA → 2-(1,2-Epoxy-1,2-dihydrophenyl)acetyl-CoA | cytosol | 5.3.3.18 | aalg:AREALGSMS7_02917 | -
3-Hydroxyadipyl-Coa Dehydrogenase | NAD + (3S)-3-Hydroxyadipyl-CoA ⇌ 3-Oxoadipyl-CoA + NADH + H+ | cytosol | 1.1.1.157, 1.1.1.35 | dys:G7050_06590 | -

Subsystem: Phenylalanine metabolism